Pathway: Nucleotide excision repair - Brucella suis ZW046
KEGG pathway bsg03420
Organism: Brucella suis ZW046 (Prokaryotes > Bacteria > Alphaproteobacteria > Brucella)
Projected from a reference pathway through KEGG orthologs, so not all of it need apply to this organism.
Class: Genetic Information Processing > Replication and repair

## Genes
IY72_13505: transcription-repair coupling factor [K03723; EC 5.6.2.4]
IY72_05240: excinuclease ABC subunit A [K03701]
IY72_07165: excinuclease ABC subunit B [K03702]
IY72_03255: excinuclease ABC subunit C [K03703]
IY72_06710: ATP-dependent DNA helicase [K03657; EC 5.6.2.4]
IY72_00475: DNA polymerase I [K02335; EC 2.7.7.7]
IY72_06745: NAD-dependent DNA ligase LigA [K01972; EC 6.5.1.2]
